Folate metabolism in Acinetobacter baumannii TCDC AB0715
Subsystem of AGORA2 Acinetobacter baumannii TCDC AB0715, a genome-scale metabolic model of Acinetobacter baumannii TCDC AB0715, version 2.01. It holds 25 reactions and 21 genes.

1. 4-amino-4-deoxychorismate synthase (ADCS), EC 2.6.1.85
   chorismate + L-glutamine → 4-amino-4-deoxychorismate + L-glutamate  (cytosol)
   Genes: 980514.3.2887_21.peg or 980514.3.680_22.peg

2. 4-aminobenzoate synthase (ADCL), EC 4.1.3.38
   4-amino-4-deoxychorismate → 4-Aminobenzoate + H+ + Pyruvate  (cytosol)
   Genes: 980514.3.3066.peg

3. dihydropteroate synthase (DHPS), EC 2.5.1.15
   2-Amino-4-hydroxy-6-hydroxymethyl-7,8-dihydropteridine + 4-Aminobenzoate → Dihydropteroate + H2O  (cytosol)
   Genes: Acinetobacter_baumannii_TCDC_AB0715__.RAST.CDS.3285

4. dihydrofolate synthase (DHFS), EC 6.3.2.12
   ATP + Dihydropteroate + L-glutamate → ADP + 7,8-Dihydrofolate + H+ + phosphate  (cytosol)
   Genes: 980514.3.3440_11_19.peg

5. dihydrofolate reductase (DHFOR2), EC 1.5.1.3
   7,8-Dihydrofolate + NADP+ ⇌ Folate + NADPH  (cytosol)
   Genes: Acinetobacter_baumannii_TCDC_AB0715__.RAST.CDS.527

6. Dihydrofolate Reductase (DHFR), EC 1.5.1.3
   7,8-Dihydrofolate + H+ + NADPH ⇌ NADP+ + 5,6,7,8-Tetrahydrofolate  (cytosol)
   Genes: 980514.3.2204_12.peg or 980514.3.510_12.peg

7. TetrahydrofolateL-glutamate gamma-ligase (ADP-forming) (FPGS_tm), EC 6.3.2.17
   ATP + L-glutamate + 5,6,7,8-Tetrahydrofolate → ADP + H+ + phosphate + Tetrahydrofolyl-[Glu](2)  (cytosol)
   Genes: 980514.3.3440_11_19.peg

8. Glutamate formiminotransferase (EC 2.1.2.5) @ Glutamate formyltransferase (GLUFORT)
   5-Formiminotetrahydrofolate + L-glutamate ⇌ N-Formimidoyl-L-glutamate + H+ + 5,6,7,8-Tetrahydrofolate  (cytosol)

9. dihydropteroate synthase (FOLD3), EC 2.5.1.15
   2-Amino-4-hydroxy-6-hydroxymethyl-7,8-dihydropteridine diphosphate + 4-Aminobenzoate → Dihydropteroate + Diphosphate  (cytosol)
   Genes: 980514.3.3237.peg

10. Folylpolyglutamate Synthetase (10Fthf) (FPGS7), EC 6.3.2.17
   10-Formyltetrahydrofolate + ATP + 4 L-glutamate → 10-formyltetrahydrofolate-[Glu](5) + ADP + 3 H2O + H+ + phosphate  (cytosol)
   Genes: Acinetobacter_baumannii_TCDC_AB0715__.RAST.CDS.3488 and Acinetobacter_baumannii_TCDC_AB0715__.RAST.CDS.3488

11. alkaline phosphatase (Dihydroneopterin) (AKP1), EC 3.1.3.1
   7,8-dihydroneopterin 3-triphosphate(4-) + 3 H2O → Dihydroneopterin + 2 H+ + 3 phosphate  (cytosol)
   Genes: Acinetobacter_baumannii_TCDC_AB0715__.RAST.CDS.534

12. dihydroneopterin aldolase (DHNPA), EC 4.1.2.25
   Dihydroneopterin → 2-Amino-4-hydroxy-6-hydroxymethyl-7,8-dihydropteridine + glycolaldehyde  (cytosol)
   Genes: 980514.3.2611_7.peg

13. 2-amino-4-hydroxy-6-hydroxymethyldihydropteridine diphosphokinase (HPPK), EC 2.7.6.3
   2-Amino-4-hydroxy-6-hydroxymethyl-7,8-dihydropteridine + ATP → 2-Amino-4-hydroxy-6-hydroxymethyl-7,8-dihydropteridine diphosphate + AMP + H+  (cytosol)
   Genes: 980514.3.2610.peg or 980514.3.632.peg

14. Meso-diaminopimelate D-dehydrogenase (DAPMDH), EC 1.4.1.16
   meso-2,6-Diaminoheptanedioate + H2O + NADP+ ⇌ H+ + L-2-Amino-6-oxopimelate + NADPH + Ammonium  (cytosol)
   Genes: 980514.3.3189.peg

15. Dihydroneopterin triphosphate pyrophosphatase (DNTPPA), EC 3.6.1.-
   7,8-dihydroneopterin 3-triphosphate(4-) + H2O → Dihydroneopterin monophosphate + H+ + Diphosphate  (cytosol)

16. Dihydroneopterin monophosphate dephosphorylase (DNMPPA), EC 3.6.1.-
   Dihydroneopterin monophosphate + H2O → Dihydroneopterin + phosphate  (cytosol)

17. 5-Formethyltetrahydrofolate Cyclo-Ligase (FTHFCL), EC 6.3.3.2
   5-formyltetrahydrofolate(2-) + ATP → ADP + 5,10-Methenyltetrahydrofolate + phosphate  (cytosol)
   Genes: Acinetobacter_baumannii_TCDC_AB0715__.RAST.CDS.1174

18. Methenyltetrahydrofolate Cyclohydrolase (MTHFC), EC 3.5.4.9
   H2O + 5,10-Methenyltetrahydrofolate ⇌ 10-Formyltetrahydrofolate + H+  (cytosol)
   Genes: Acinetobacter_baumannii_TCDC_AB0715__.RAST.CDS.3281 and Acinetobacter_baumannii_TCDC_AB0715__.RAST.CDS.3281

19. formyltetrahydrofolate deformylase (FTHFD), EC 3.5.1.10
   10-Formyltetrahydrofolate + H2O → Formate + H+ + 5,6,7,8-Tetrahydrofolate  (cytosol)
   Genes: Acinetobacter_baumannii_TCDC_AB0715__.RAST.CDS.521

20. Methylenetetrahydrofolate Dehydrogenase (NADP) (MTHFD), EC 1.5.1.5
   5,10-Methylenetetrahydrofolate + NADP+ ⇌ 5,10-Methenyltetrahydrofolate + NADPH  (cytosol)
   Genes: Acinetobacter_baumannii_TCDC_AB0715__.RAST.CDS.3281 and Acinetobacter_baumannii_TCDC_AB0715__.RAST.CDS.3281

21. methylenetetrahydrofolate reductase NADPH2 (METFR), EC 1.5.1.20
   5-Methyltetrahydrofolate + NADP+ ⇌ 2 H+ + 5,10-Methylenetetrahydrofolate + NADPH  (cytosol)
   Genes: Acinetobacter_baumannii_TCDC_AB0715__.RAST.CDS.2853 or Acinetobacter_baumannii_TCDC_AB0715__.RAST.CDS.2173

22. GTP 7, 8-8, 9-Dihydrolase (r0120), EC 3.5.4.16
   GTP + H2O → Formamidopyrimidine nucleoside triphosphate  (cytosol)
   Genes: Acinetobacter_baumannii_TCDC_AB0715__.RAST.CDS.2943

23. Formamidopyrimidine Nucleoside Triphosphate 7, 8-8, 9-Dihydrolase (r0775), EC 3.5.4.16
   Formamidopyrimidine nucleoside triphosphate + H2O → 2,5-Diaminopyrimidine nucleoside triphosphate + Formate + H+  (cytosol)
   Genes: Acinetobacter_baumannii_TCDC_AB0715__.RAST.CDS.2943

24. GTP 7, 8-8, 9-Dihydrolase (r0777), EC 3.5.4.16
   2,5-Diaminopyrimidine nucleoside triphosphate → 2,5-Diamino-6-(5-triphosphoryl-3,4-trihydroxy-2-oxopentyl)- amino-4-oxopyrimidine  (cytosol)
   Genes: Acinetobacter_baumannii_TCDC_AB0715__.RAST.CDS.2943

25. 2-Amino-4-Hydroxy-6- (Erythro-1, 2, 3-Trihydroxypropyl) Dihydropteridine Triphosphate 7, 8-8, 9-Dihydrolase (r0708), EC 3.5.4.16
   7,8-dihydroneopterin 3-triphosphate(4-) + H2O → 2,5-Diamino-6-(5-triphosphoryl-3,4-trihydroxy-2-oxopentyl)- amino-4-oxopyrimidine  (cytosol)
   Genes: Acinetobacter_baumannii_TCDC_AB0715__.RAST.CDS.2943